One subsystem of Bordbar2011_HumanErythrocyteMet_COBRA (codekaust/ModelPolisher), a genome-scale metabolic model of Homo sapiens: 4 reactions and 6 genes.

- FAD + H2O → AMP + FMN + 2 H+ in the cytoplasm. FAD diphosphatase (EC 3.6.1.18, 3.6.1.9), encoded by ENPP1 [EnpP1_AT1]. Rhea 13889, 13890; KEGG R00160; MetaNetX MNXR99209.
- FMN + H2O → Phosphate + Riboflavin in the cytoplasm. ACP1(FMN), encoded by Acp1.3 or Acp1.1 or Acp1.2.
- ATP + Riboflavin → ADP + FMN + H+ in the cytoplasm. Riboflavin kinase (EC 2.7.1.26), encoded by RFK [Rfk_AT1]. Rhea 14357, 14358; KEGG R00549; MetaNetX MNXR103429.
- ATP + FMN + H+ → FAD + Diphosphate in the cytoplasm. FMN adenylyltransferase (EC 2.7.7.2), encoded by FLAD1 [FadS_AT1] or FLAD1 [FadS_AT2]. Rhea 17237, 17238; KEGG R00161; MetaNetX MNXR95501.

Subsystem: Riboflavin Metabolism